Microbial metabolism in diverse environments - Alteromonas sp. OM2203
KEGG pathway altz01120
Organism: Alteromonas sp. OM2203 (Prokaryotes > Bacteria > other Gammaproteobacteria > Alteromonas)
Derived from the reference map by orthology, which does not show that the pathway is active here.
Only part of this genome's gene assignments is listed here.
Class: Pathway map

Pentose phosphate pathway, oxidative phase, glucose-6P => ribulose-5P (module M00006, complete in this genome)
Step 1: beta-D-Glucose 6-phosphate <=> D-Glucono-1,5-lactone 6-phosphate. beta-D-Glucose 6-phosphate + NADP+ <=> D-Glucono-1,5-lactone 6-phosphate + NADPH + H+ (R02736, EC 1.1.1.363, 1.1.1.49). Catalysed by glucose-6-phosphate 1-dehydrogenase: zwf (ACM0P2_12100). Alternatively: beta-D-Glucose 6-phosphate + NAD+ <=> D-Glucono-1,5-lactone 6-phosphate + NADH + H+ (R10907, EC 1.1.1.363). Catalysed by glucose-6-phosphate 1-dehydrogenase: zwf.
Step 2: D-Glucono-1,5-lactone 6-phosphate <=> 6-Phospho-D-gluconate. D-Glucono-1,5-lactone 6-phosphate + H2O <=> 6-Phospho-D-gluconate (R02035, EC 3.1.1.31). Catalysed by 6-phosphogluconolactonase: pgl (ACM0P2_12095).
Step 3: 6-Phospho-D-gluconate <=> D-Ribulose 5-phosphate. 6-Phospho-D-gluconate + NADP+ <=> D-Ribulose 5-phosphate + CO2 + NADPH + H+ (R01528, EC 1.1.1.44). Catalysed by 6-phosphogluconate dehydrogenase: gndA (ACM0P2_12050). Alternatively: 6-Phospho-D-gluconate + NAD+ <=> D-Ribulose 5-phosphate + CO2 + NADH + H+ (R10221, EC 1.1.1.343). Catalysed by 6-phosphogluconate dehydrogenase: gndA.

Methylcitrate cycle (module M00982, complete in this genome)
Step 1: Oxaloacetate + Propanoyl-CoA <=> 2-Methylcitrate. 2-Methylcitrate + CoA <=> Propanoyl-CoA + Oxaloacetate + H2O (R00931, EC 2.3.3.5). Catalysed by 2-methylcitrate synthase: prpC (ACM0P2_15355).
Step 2: 2-Methylcitrate <=> 2-Methyl-trans-aconitate. 2-Methylcitrate <=> 2-Methyl-trans-aconitate + H2O (R11263, EC 4.2.1.117). Catalysed by 2-methylcitrate dehydratase (2-methyl-trans-aconitate forming): acnD (ACM0P2_15360).
Step 3: 2-Methyl-trans-aconitate <=> (Z)-But-2-ene-1,2,3-tricarboxylate (R11264, EC 5.3.3.-). Catalysed by 2-methylaconitate isomerase: prpF (ACM0P2_15365).
Step 4: (Z)-But-2-ene-1,2,3-tricarboxylate <=> (2S,3R)-3-Hydroxybutane-1,2,3-tricarboxylate. (2S,3R)-3-Hydroxybutane-1,2,3-tricarboxylate <=> (Z)-But-2-ene-1,2,3-tricarboxylate + H2O (R04425, EC 4.2.1.99). Catalysed by aconitate hydratase A / 2-methylisocitrate dehydratase: acnA (ACM0P2_01615).
Step 5: (2S,3R)-3-Hydroxybutane-1,2,3-tricarboxylate <=> Succinate. (2S,3R)-3-Hydroxybutane-1,2,3-tricarboxylate <=> Pyruvate + Succinate (R00409, EC 4.1.3.30). Catalysed by methylisocitrate lyase: prpB (ACM0P2_15350).
Step 6: Succinate <=> Fumarate. Quinone + Succinate <=> Hydroquinone + Fumarate (R02164, EC 1.3.5.1). Catalysed by succinate dehydrogenase flavoprotein subunit: sdhA (ACM0P2_10045); succinate dehydrogenase membrane anchor subunit: sdhD (ACM0P2_10040).
Step 7: Fumarate <=> (S)-Malate. Reaction R01082.
Step 8: (S)-Malate <=> Oxaloacetate. (S)-Malate + NAD+ <=> Oxaloacetate + NADH + H+ (R00342, EC 1.1.1.37). Catalysed by malate dehydrogenase: mdh (ACM0P2_16850).

Pentose phosphate pathway, non-oxidative phase, fructose-6P => ribose-5P (module M00007, complete in this genome)
Step 1: D-Fructose 6-phosphate + D-Glyceraldehyde 3-phosphate <=> D-Erythrose 4-phosphate + D-Xylulose 5-phosphate (R01067, EC 2.2.1.1). Catalysed by transketolase: tkt (ACM0P2_04100).
Step 2: D-Erythrose 4-phosphate + D-Fructose 6-phosphate <=> Sedoheptulose 7-phosphate + D-Glyceraldehyde 3-phosphate. Sedoheptulose 7-phosphate + D-Glyceraldehyde 3-phosphate <=> D-Erythrose 4-phosphate + D-Fructose 6-phosphate (R08575, EC 2.2.1.2). Catalysed by transaldolase: tal (ACM0P2_15120).
Step 3: Sedoheptulose 7-phosphate + D-Glyceraldehyde 3-phosphate <=> D-Ribose 5-phosphate + D-Xylulose 5-phosphate (R01641, EC 2.2.1.1). Catalysed by transketolase: tkt.
Step 4: D-Xylulose 5-phosphate <=> D-Ribulose 5-phosphate. Reaction R01529.
Step 5: D-Ribulose 5-phosphate <=> D-Ribose 5-phosphate. D-Ribose 5-phosphate <=> D-Ribulose 5-phosphate (R01056, EC 5.3.1.6). Catalysed by ribose 5-phosphate isomerase A: rpiA (ACM0P2_14670).

Assimilatory sulfate reduction, sulfate => H2S (module M00176, complete in this genome)
Step 1: Sulfate <=> Adenylyl sulfate. ATP + Sulfate <=> Diphosphate + Adenylyl sulfate (R00529, EC 2.7.7.4). Catalysed by sulfate adenylyltransferase subunit 1: cysN (ACM0P2_06400); sulfate adenylyltransferase subunit 2: cysD (ACM0P2_06415).
Step 2: Adenylyl sulfate <=> 3'-Phosphoadenylyl sulfate. ATP + Adenylyl sulfate <=> ADP + 3'-Phosphoadenylyl sulfate (R00509, EC 2.7.1.25). Catalysed by adenylylsulfate kinase: ACM0P2_05175.
Step 3: 3'-Phosphoadenylyl sulfate <=> Sulfite. Reaction R02021.
Step 4: Sulfite <=> Hydrogen sulfide. Hydrogen sulfide + 3 NADP+ + 3 H2O <=> Sulfite + 3 NADPH + 3 H+ (R00858, EC 1.8.1.2). Catalysed by sulfite reductase (NADPH) hemoprotein beta-component: cysI (ACM0P2_16250).

Pentose phosphate pathway (Pentose phosphate cycle) (module M00004, partly present)
Step 1: beta-D-Glucose 6-phosphate <=> D-Glucono-1,5-lactone 6-phosphate. Reaction R02736 (zwf), as in step 1 of module M00006. Alternatively: Reaction R10907 (zwf), as in step 1 of module M00006.
Step 2: D-Glucono-1,5-lactone 6-phosphate <=> 6-Phospho-D-gluconate. Reaction R02035 (pgl), as in step 2 of module M00006.
Step 3: 6-Phospho-D-gluconate <=> D-Ribulose 5-phosphate. Reaction R01528 (gndA), as in step 3 of module M00006. Alternatively: Reaction R10221 (gndA), as in step 3 of module M00006.
Step 4: D-Ribulose 5-phosphate <=> D-Xylulose 5-phosphate. Reaction R01529.
Step 5: From the product of step 3: D-Ribulose 5-phosphate <=> D-Ribose 5-phosphate. Reaction R01056 (rpiA), as in step 5 of module M00007.
Step 6: D-Ribose 5-phosphate + D-Xylulose 5-phosphate <=> Sedoheptulose 7-phosphate + D-Glyceraldehyde 3-phosphate. Reaction R01641 (tkt), as in step 3 of module M00007.
Step 7: Sedoheptulose 7-phosphate + D-Glyceraldehyde 3-phosphate <=> D-Erythrose 4-phosphate + D-Fructose 6-phosphate. Reaction R08575 (tal), as in step 2 of module M00007.
Step 8: D-Erythrose 4-phosphate + D-Xylulose 5-phosphate <=> D-Fructose 6-phosphate + D-Glyceraldehyde 3-phosphate. Reaction R01067 (tkt), as in step 1 of module M00007.
Step 9: D-Fructose 6-phosphate <=> alpha-D-Glucose 6-phosphate. alpha-D-Glucose 6-phosphate <=> D-Fructose 6-phosphate (R13199, EC 5.3.1.9). Catalysed by glucose-6-phosphate isomerase: pgi (ACM0P2_15125).
Step 10: alpha-D-Glucose 6-phosphate <=> beta-D-Glucose 6-phosphate (R02739, EC 5.3.1.9). Catalysed by glucose-6-phosphate isomerase: pgi.

Further reactions
* Acetyl-CoA <=> Malonyl-CoA. ATP + Acetyl-CoA + HCO3- <=> ADP + Orthophosphate + Malonyl-CoA (R00742, EC 6.4.1.2). Catalysed by acetyl-CoA carboxylase, biotin carboxylase subunit: accC (ACM0P2_19125); acetyl-CoA carboxylase carboxyl transferase subunit beta: accD (ACM0P2_12460); acetyl-CoA carboxylase biotin carboxyl carrier protein: accB (ACM0P2_19120).
* 3-Hydroxypropionyl-CoA <=> Propenoyl-CoA. 3-Hydroxypropionyl-CoA <=> Propenoyl-CoA + H2O (R03045, EC 4.2.1.17). Catalysed by 3-hydroxyacyl-CoA dehydrogenase / enoyl-CoA hydratase / 3-hydroxybutyryl-CoA epimerase: fadJ (ACM0P2_06480); 3-hydroxyacyl-CoA dehydrogenase / enoyl-CoA hydratase / 3-hydroxybutyryl-CoA epimerase / enoyl-CoA isomerase: fadB (ACM0P2_02580).
* Crotonoyl-CoA <=> (S)-3-Hydroxybutanoyl-CoA. (S)-3-Hydroxybutanoyl-CoA <=> Crotonoyl-CoA + H2O (R03026, EC 4.2.1.17). Catalysed by 3-hydroxyacyl-CoA dehydrogenase / enoyl-CoA hydratase / 3-hydroxybutyryl-CoA epimerase: fadJ; 3-hydroxyacyl-CoA dehydrogenase / enoyl-CoA hydratase / 3-hydroxybutyryl-CoA epimerase / enoyl-CoA isomerase: fadB.
* (S)-3-Hydroxybutanoyl-CoA <=> Acetoacetyl-CoA. (S)-3-Hydroxybutanoyl-CoA + NAD+ <=> Acetoacetyl-CoA + NADH + H+ (R01975, EC 1.1.1.35). Catalysed by 3-hydroxyacyl-CoA dehydrogenase / enoyl-CoA hydratase / 3-hydroxybutyryl-CoA epimerase: fadJ; 3-hydroxyacyl-CoA dehydrogenase / enoyl-CoA hydratase / 3-hydroxybutyryl-CoA epimerase / enoyl-CoA isomerase: fadB.
* Pyruvate <=> Phosphoenolpyruvate. ATP + Pyruvate + H2O <=> AMP + Phosphoenolpyruvate + Orthophosphate (R00199, EC 2.7.9.2). Catalysed by pyruvate, water dikinase: ppsA (ACM0P2_09150).
* Phosphoenolpyruvate <=> Oxaloacetate. Orthophosphate + Oxaloacetate <=> H2O + Phosphoenolpyruvate + CO2 (R00345, EC 4.1.1.31). Catalysed by phosphoenolpyruvate carboxylase: ppc (ACM0P2_16835).
* Succinate <=> Succinyl-CoA. ATP + Succinate + CoA <=> ADP + Orthophosphate + Succinyl-CoA (R00405, EC 6.2.1.5). Catalysed by succinyl-CoA synthetase alpha subunit: sucD (ACM0P2_10070); succinyl-CoA synthetase beta subunit: sucC (ACM0P2_10065).
* Isocitrate <=> cis-Aconitate. Isocitrate <=> cis-Aconitate + H2O (R01900, EC 4.2.1.3). Catalysed by aconitate hydratase A / 2-methylisocitrate dehydratase: acnA.
* cis-Aconitate <=> Citrate. Citrate <=> cis-Aconitate + H2O (R01325, EC 4.2.1.3). Catalysed by aconitate hydratase A / 2-methylisocitrate dehydratase: acnA.
* Oxaloacetate + Acetyl-CoA <=> Citrate. Citrate + CoA <=> Acetyl-CoA + H2O + Oxaloacetate (R00351, EC 2.3.3.5). Catalysed by 2-methylcitrate synthase: prpC.
* 2-Oxoglutarate <=> L-Glutamate. L-Glutamate + NADP+ + H2O <=> 2-Oxoglutarate + Ammonia + NADPH + H+ (R00248, EC 1.4.1.13, 1.4.1.4). Catalysed by glutamate dehydrogenase (NADP+): gdhA (ACM0P2_09435); glutamate synthase (NADPH) large chain: gltB (ACM0P2_15430).
* D-Glyceraldehyde 3-phosphate <=> Glycerone phosphate (R01015, EC 5.3.1.1). Catalysed by triosephosphate isomerase (TIM): tpiA (ACM0P2_09405).
* D-Fructose 1,6-bisphosphate <=> D-Fructose 6-phosphate. D-Fructose 1,6-bisphosphate + H2O <=> D-Fructose 6-phosphate + Orthophosphate (R00762, EC 3.1.3.11). Catalysed by fructose-1,6-bisphosphatase I: ACM0P2_01035.
* Glycine <=> L-Serine. 5,10-Methylenetetrahydrofolate + Glycine + H2O <=> Tetrahydrofolate + L-Serine (R00945, EC 2.1.2.1). Catalysed by glycine hydroxymethyltransferase: glyA (ACM0P2_13200).
* 2-Phospho-D-glycerate <=> Phosphoenolpyruvate. 2-Phospho-D-glycerate <=> Phosphoenolpyruvate + H2O (R00658, EC 4.2.1.11). Catalysed by enolase 1/2/3: eno (ACM0P2_04550).
* 5-Carboxy-2-pentenoyl-CoA <=> (3S)-3-Hydroxyadipyl-CoA. 5-Carboxy-2-pentenoyl-CoA + H2O <=> (3S)-3-Hydroxyadipyl-CoA (R06942, EC 4.2.1.17). Catalysed by 3-hydroxyacyl-CoA dehydrogenase / enoyl-CoA hydratase / 3-hydroxybutyryl-CoA epimerase: fadJ; 3-hydroxyacyl-CoA dehydrogenase / enoyl-CoA hydratase / 3-hydroxybutyryl-CoA epimerase / enoyl-CoA isomerase: fadB.
* (3S)-3-Hydroxyadipyl-CoA <=> 3-Oxoadipyl-CoA. (3S)-3-Hydroxyadipyl-CoA + NAD+ <=> 3-Oxoadipyl-CoA + NADH + H+ (R06941, EC 1.1.1.35). Catalysed by 3-hydroxyacyl-CoA dehydrogenase / enoyl-CoA hydratase / 3-hydroxybutyryl-CoA epimerase: fadJ; 3-hydroxyacyl-CoA dehydrogenase / enoyl-CoA hydratase / 3-hydroxybutyryl-CoA epimerase / enoyl-CoA isomerase: fadB.
* Acetyl phosphate <=> Acetyl-CoA. Acetyl-CoA + Orthophosphate <=> CoA + Acetyl phosphate (R00230, EC 2.3.1.8). Catalysed by phosphate acetyltransferase: pta (ACM0P2_07415).
* Acetate <=> Acetyl-CoA. ATP + Acetate + CoA <=> AMP + Diphosphate + Acetyl-CoA (R00235, EC 6.2.1.1). Catalysed by acetyl-CoA synthetase: acs (ACM0P2_16970).
* 10-Formyltetrahydrofolate <=> 5,10-Methenyltetrahydrofolate. 5,10-Methenyltetrahydrofolate + H2O <=> 10-Formyltetrahydrofolate + H+ (R01655, EC 3.5.4.9). Catalysed by methylenetetrahydrofolate dehydrogenase (NADP+) / methenyltetrahydrofolate cyclohydrolase: folD (ACM0P2_13530).
* 5,10-Methenyltetrahydrofolate <=> 5,10-Methylenetetrahydrofolate. 5,10-Methylenetetrahydrofolate + NADP+ <=> 5,10-Methenyltetrahydrofolate + NADPH (R01220, EC 1.5.1.5). Catalysed by methylenetetrahydrofolate dehydrogenase (NADP+) / methenyltetrahydrofolate cyclohydrolase: folD.
* 5,10-Methylenetetrahydrofolate <=> 5-Methyltetrahydrofolate. 5-Methyltetrahydrofolate + NAD+ <=> 5,10-Methylenetetrahydrofolate + NADH + H+ (R07168, EC 1.5.1.54). Catalysed by methylenetetrahydrofolate reductase (NADH): metF (ACM0P2_17810).
* (2R)-3-Sulfolactate <=> 3-Sulfopyruvate. (2R)-3-Sulfolactate + NAD+ <=> 3-Sulfopyruvate + NADH + H+ (R07136, EC 1.1.1.37). Catalysed by malate dehydrogenase: mdh.
* L-Aspartate <=> 4-Phospho-L-aspartate. ATP + L-Aspartate <=> ADP + 4-Phospho-L-aspartate (R00480, EC 2.7.2.4). Catalysed by aspartate kinase: lysC (ACM0P2_03330); bifunctional aspartokinase / homoserine dehydrogenase 1: thrA (ACM0P2_15150).
* D-Fructose 6-phosphate <=> D-Fructose 1,6-bisphosphate. ATP + D-Fructose 6-phosphate <=> ADP + D-Fructose 1,6-bisphosphate (R00756, EC 2.7.1.11). Catalysed by 6-phosphofructokinase 1: ACM0P2_10280.
* 6-Phospho-D-gluconate <=> 2-Dehydro-3-deoxy-6-phospho-D-gluconate. 6-Phospho-D-gluconate <=> 2-Dehydro-3-deoxy-6-phospho-D-gluconate + H2O (R02036, EC 4.2.1.12). Catalysed by phosphogluconate dehydratase: edd (ACM0P2_12090).
* Nitrite <=> Ammonia. Ammonia + 3 NAD+ + 2 H2O <=> Nitrite + 3 NADH + 3 H+ (R00787, EC 1.7.1.15). Catalysed by nitrite reductase (NADH) small subunit: nirD (ACM0P2_02965).
* Pyruvate <=> Phosphoenolpyruvate. ATP + Pyruvate <=> ADP + Phosphoenolpyruvate (R00200, EC 2.7.1.40). Catalysed by pyruvate kinase: pyk (ACM0P2_12110).
* Pyruvate <=> Acetyl-CoA. Pyruvate + CoA + NAD+ <=> Acetyl-CoA + CO2 + NADH + H+ (R00209, EC 1.2.1.104). Catalysed by pyruvate dehydrogenase E1 component: aceE (ACM0P2_14730); dihydrolipoyl dehydrogenase: lpdA (ACM0P2_14720); pyruvate dehydrogenase E2 component (dihydrolipoyllysine-residue acetyltransferase): aceF (ACM0P2_14725).
* L-Glutamate <=> L-Glutamine. 2 L-Glutamate + NADP+ <=> L-Glutamine + 2-Oxoglutarate + NADPH + H+ (R00114, EC 1.4.1.13). Catalysed by glutamate synthase (NADPH) large chain: gltB.
* 2-Oxoglutarate <=> Succinyl-CoA. 2-Oxoglutarate + CoA + NAD+ <=> Succinyl-CoA + CO2 + NADH + H+ (R08549, EC 1.2.1.105). Catalysed by dihydrolipoyl dehydrogenase: lpdA; 2-oxoglutarate dehydrogenase E2 component (dihydrolipoamide succinyltransferase): odhB (ACM0P2_10060).
* L-Glutamate <=> L-Glutamyl-tRNA(Glu). tRNA(Glu) + L-Glutamate + ATP <=> L-Glutamyl-tRNA(Glu) + Diphosphate + AMP (R05578, EC 6.1.1.17). Catalysed by glutamyl-tRNA synthetase: gltX (ACM0P2_07065).
* L-Glutamyl-tRNA(Glu) <=> (S)-4-Amino-5-oxopentanoate. L-Glutamyl-tRNA(Glu) + NADPH + H+ <=> (S)-4-Amino-5-oxopentanoate + tRNA(Glu) + NADP+ (R04109, EC 1.2.1.70). Catalysed by glutamyl-tRNA reductase: hemA (ACM0P2_07635).
* 5-Aminolevulinate <=> Porphobilinogen. 2 5-Aminolevulinate <=> Porphobilinogen + 2 H2O (R00036, EC 4.2.1.24). Catalysed by porphobilinogen synthase: hemB (ACM0P2_02190).
* Porphobilinogen <=> Hydroxymethylbilane. 4 Porphobilinogen + H2O <=> Hydroxymethylbilane + 4 Ammonia (R00084, EC 2.5.1.61). Catalysed by hydroxymethylbilane synthase: hemC (ACM0P2_00745).
* Uroporphyrinogen III <=> Precorrin 2. 2 S-Adenosyl-L-methionine + Uroporphyrinogen III <=> 2 S-Adenosyl-L-homocysteine + Precorrin 2 (R03194, EC 2.1.1.107). Catalysed by uroporphyrin-III C-methyltransferase / precorrin-2 dehydrogenase / sirohydrochlorin ferrochelatase: cysG (ACM0P2_02785), cobA (ACM0P2_02975).
* Precorrin 2 <=> Sirohydrochlorin. Precorrin 2 + NAD+ <=> Sirohydrochlorin + NADH + H+ (R03947, EC 1.3.1.76). Catalysed by uroporphyrin-III C-methyltransferase / precorrin-2 dehydrogenase / sirohydrochlorin ferrochelatase: cysG, cobA.
* Glycerone phosphate <=> Methylglyoxal. Glycerone phosphate <=> Methylglyoxal + Orthophosphate (R01016, EC 4.2.3.3). Catalysed by methylglyoxal synthase: ACM0P2_02020.
* L-Serine <=> O-Acetyl-L-serine. L-Serine + Acetyl-CoA <=> O-Acetyl-L-serine + CoA (R00586, EC 2.3.1.30). Catalysed by serine O-acetyltransferase: cysE (ACM0P2_00970), cysE (ACM0P2_13715).
* L-Serine <=> 5,10-Methylenetetrahydromethanopterin. L-Serine + 5,6,7,8-Tetrahydromethanopterin <=> 5,10-Methylenetetrahydromethanopterin + Glycine + H2O (R09099, EC 2.1.2.1). Catalysed by glycine hydroxymethyltransferase: glyA.
* 2-Phospho-D-glycerate <=> 3-Phospho-D-glycerate (R01518, EC 5.4.2.11). Catalysed by 2,3-bisphosphoglycerate-dependent phosphoglycerate mutase: gpmA (ACM0P2_01605).
* alpha-D-Glucose 6-phosphate <=> beta-D-Fructose 6-phosphate (R02740, EC 5.3.1.9). Catalysed by glucose-6-phosphate isomerase: pgi.
* Homogentisate <=> 4-Maleylacetoacetate. Homogentisate + Oxygen <=> 4-Maleylacetoacetate (R02519, EC 1.13.11.5). Catalysed by homogentisate 1,2-dioxygenase: hmgA (ACM0P2_07810).
* 4-Maleylacetoacetate <=> 4-Fumarylacetoacetate (R03181, EC 5.2.1.2). Catalysed by maleylacetoacetate isomerase: maiA (ACM0P2_05580).
* S-Formylglutathione <=> Formate. S-Formylglutathione + H2O <=> Formate + Glutathione (R00527, EC 3.1.2.12). Catalysed by S-formylglutathione hydrolase: fghA (ACM0P2_16475).
* L-Aspartate 4-semialdehyde <=> (2S,4S)-4-Hydroxy-2,3,4,5-tetrahydrodipicolinate. L-Aspartate 4-semialdehyde + Pyruvate <=> (2S,4S)-4-Hydroxy-2,3,4,5-tetrahydrodipicolinate + H2O (R10147, EC 4.3.3.7). Catalysed by 4-hydroxy-tetrahydrodipicolinate synthase: dapA (ACM0P2_10990).
* 3-Hydroxypimeloyl-CoA <=> 3-Oxopimeloyl-CoA. 3-Hydroxypimeloyl-CoA + NAD+ <=> 3-Oxopimeloyl-CoA + NADH + H+ (R05305, EC 1.1.1.35). Catalysed by 3-hydroxyacyl-CoA dehydrogenase / enoyl-CoA hydratase / 3-hydroxybutyryl-CoA epimerase: fadJ; 3-hydroxyacyl-CoA dehydrogenase / enoyl-CoA hydratase / 3-hydroxybutyryl-CoA epimerase / enoyl-CoA isomerase: fadB.
* 5-Hydroxyisourate <=> 5-Hydroxy-2-oxo-4-ureido-2,5-dihydro-1H-imidazole-5-carboxylate. 5-Hydroxyisourate + H2O <=> 5-Hydroxy-2-oxo-4-ureido-2,5-dihydro-1H-imidazole-5-carboxylate (R06601, EC 3.5.2.17). Catalysed by 5-hydroxyisourate hydrolase: uraH (ACM0P2_07895).
* (S)-Allantoin <=> Allantoate. (S)-Allantoin + H2O <=> Allantoate (R02425, EC 3.5.2.5). Catalysed by allantoinase: puuE (ACM0P2_07925).
* Ammonia <=> L-Glutamine. ATP + L-Glutamate + Ammonia <=> ADP + Orthophosphate + L-Glutamine (R00253, EC 6.3.1.2). Catalysed by glutamine synthetase: glnA (ACM0P2_15645).
* 3'-Phosphoadenylyl sulfate <=> Adenylyl sulfate. 3'-Phosphoadenylyl sulfate + H2O <=> Adenylyl sulfate + Orthophosphate (R00508, EC 3.1.3.7). Catalysed by 3'(2'), 5'-bisphosphate nucleotidase: cysQ (ACM0P2_06405), cysQ (ACM0P2_19350).
* Thiosulfate <=> Sulfite. Thiosulfate + Cyanide ion <=> Sulfite + Thiocyanate (R01931, EC 2.8.1.1). Catalysed by thiosulfate sulfurtransferase: glpE (ACM0P2_00345).
* D-Glucose 1-phosphate <=> UDP-glucose. UTP + D-Glucose 1-phosphate <=> Diphosphate + UDP-glucose (R00289, EC 2.7.7.9). Catalysed by UTP--glucose-1-phosphate uridylyltransferase: galU (ACM0P2_04700).
* O-Phospho-L-serine <=> L-Serine. O-Phospho-L-serine + H2O <=> L-Serine + Orthophosphate (R00582, EC 3.1.3.3). Catalysed by phosphoserine phosphatase: serB (ACM0P2_13230).
* (R)-Lactate <=> Pyruvate. (R)-Lactate + NAD+ <=> Pyruvate + NADH + H+ (R00704, EC 1.1.1.28). Catalysed by D-lactate dehydrogenase (quinone): dld (ACM0P2_13070), dld (ACM0P2_16000).
* Ethanol <=> Acetaldehyde. Ethanol + NADP+ <=> Acetaldehyde + NADPH + H+ (R00746, EC 1.1.1.2). Catalysed by alcohol/geraniol dehydrogenase (NADP+): ahr (ACM0P2_07600).
* beta-D-Glucose <=> beta-D-Glucose 6-phosphate. ATP + beta-D-Glucose <=> ADP + beta-D-Glucose 6-phosphate (R01600, EC 2.7.1.2). Catalysed by glucokinase: ACM0P2_12085.
* alpha-D-Glucose <=> alpha-D-Glucose 6-phosphate. ATP + alpha-D-Glucose <=> ADP + alpha-D-Glucose 6-phosphate (R01786, EC 2.7.1.2). Catalysed by glucokinase: ACM0P2_12085.
* D-Glucose 1-phosphate <=> alpha-D-Glucose 6-phosphate (R00959, EC 5.4.2.2). Catalysed by phosphoglucomutase: pgm (ACM0P2_07730).
* Butanoyl-CoA <=> Crotonoyl-CoA. Butanoyl-CoA + NAD+ <=> Crotonoyl-CoA + NADH + H+ (R01171, EC 1.3.1.44). Catalysed by enoyl-[acyl-carrier protein] reductase / trans-2-enoyl-CoA reductase (NAD+): fabV (ACM0P2_16825).
* L-Homoserine <=> O-Phospho-L-homoserine. ATP + L-Homoserine <=> ADP + O-Phospho-L-homoserine (R01771, EC 2.7.1.39). Catalysed by homoserine kinase: thrB (ACM0P2_15145).
* O-Phospho-L-homoserine <=> L-Threonine. O-Phospho-L-homoserine + H2O <=> L-Threonine + Orthophosphate (R01466, EC 4.2.3.1). Catalysed by threonine synthase: thrC (ACM0P2_15140).
* L-Homoserine <=> L-Aspartate 4-semialdehyde. L-Homoserine + NAD+ <=> L-Aspartate 4-semialdehyde + NADH + H+ (R01773, EC 1.1.1.3). Catalysed by bifunctional aspartokinase / homoserine dehydrogenase 1: thrA.
* L-Homoserine <=> L-Aspartate 4-semialdehyde. L-Homoserine + NADP+ <=> L-Aspartate 4-semialdehyde + NADPH + H+ (R01775, EC 1.1.1.3). Catalysed by bifunctional aspartokinase / homoserine dehydrogenase 1: thrA.
* L-Homoserine <=> O-Succinyl-L-homoserine. Succinyl-CoA + L-Homoserine <=> CoA + O-Succinyl-L-homoserine (R01777, EC 2.3.1.46). Catalysed by homoserine O-succinyltransferase/O-acetyltransferase: metA (ACM0P2_05400).
* L-Rhamnose <=> L-Rhamnulose (R02437, EC 5.3.1.14). Catalysed by L-rhamnose isomerase / sugar isomerase: rhaI (ACM0P2_20730).
* N-Succinyl-LL-2,6-diaminoheptanedioate <=> LL-2,6-Diaminoheptanedioate. N-Succinyl-LL-2,6-diaminoheptanedioate + H2O <=> Succinate + LL-2,6-Diaminoheptanedioate (R02734, EC 3.5.1.18). Catalysed by succinyl-diaminopimelate desuccinylase: dapE (ACM0P2_07780), dapE (ACM0P2_13455).
* LL-2,6-Diaminoheptanedioate <=> meso-2,6-Diaminoheptanedioate (R02735, EC 5.1.1.7). Catalysed by diaminopimelate epimerase: dapF (ACM0P2_00990).
* meso-2,6-Diaminoheptanedioate <=> L-Lysine. meso-2,6-Diaminoheptanedioate <=> L-Lysine + CO2 (R00451, EC 4.1.1.20). Catalysed by diaminopimelate decarboxylase: lysA (ACM0P2_00995).
* Geraniol <=> Geranial. Geraniol + NADP+ <=> Geranial + NADPH + H+ (R03581, EC 1.1.1.183). Catalysed by alcohol/geraniol dehydrogenase (NADP+): ahr.
* (2E)-5-Methylhexa-2,4-dienoyl-CoA <=> 3-Hydroxy-5-methylhex-4-enoyl-CoA. (2E)-5-Methylhexa-2,4-dienoyl-CoA + H2O <=> 3-Hydroxy-5-methylhex-4-enoyl-CoA (R08093, EC 4.2.1.17). Catalysed by 3-hydroxyacyl-CoA dehydrogenase / enoyl-CoA hydratase / 3-hydroxybutyryl-CoA epimerase: fadJ; 3-hydroxyacyl-CoA dehydrogenase / enoyl-CoA hydratase / 3-hydroxybutyryl-CoA epimerase / enoyl-CoA isomerase: fadB.
* 3-Hydroxy-5-methylhex-4-enoyl-CoA <=> 5-Methyl-3-oxo-4-hexenoyl-CoA. 3-Hydroxy-5-methylhex-4-enoyl-CoA + NAD+ <=> 5-Methyl-3-oxo-4-hexenoyl-CoA + NADH + H+ (R08094, EC 1.1.1.35). Catalysed by 3-hydroxyacyl-CoA dehydrogenase / enoyl-CoA hydratase / 3-hydroxybutyryl-CoA epimerase: fadJ; 3-hydroxyacyl-CoA dehydrogenase / enoyl-CoA hydratase / 3-hydroxybutyryl-CoA epimerase / enoyl-CoA isomerase: fadB.
* O-Phospho-L-serine <=> 3-Phosphonooxypyruvate. O-Phospho-L-serine + 2-Oxoglutarate <=> 3-Phosphonooxypyruvate + L-Glutamate (R04173, EC 2.6.1.52). Catalysed by phosphoserine aminotransferase: serC (ACM0P2_10920).
* 2,3,4,5-Tetrahydrodipicolinate <=> (2S,4S)-4-Hydroxy-2,3,4,5-tetrahydrodipicolinate. 2,3,4,5-Tetrahydrodipicolinate + NAD+ + H2O <=> (2S,4S)-4-Hydroxy-2,3,4,5-tetrahydrodipicolinate + NADH + H+ (R04198, EC 1.17.1.8). Catalysed by 4-hydroxy-tetrahydrodipicolinate reductase: dapB (ACM0P2_07365).
* 2,3,4,5-Tetrahydrodipicolinate <=> (2S,4S)-4-Hydroxy-2,3,4,5-tetrahydrodipicolinate. 2,3,4,5-Tetrahydrodipicolinate + NADP+ + H2O <=> (2S,4S)-4-Hydroxy-2,3,4,5-tetrahydrodipicolinate + NADPH + H+ (R04199, EC 1.17.1.8). Catalysed by 4-hydroxy-tetrahydrodipicolinate reductase: dapB.
* 2,3,4,5-Tetrahydrodipicolinate <=> N-Succinyl-2-L-amino-6-oxoheptanedioate. Succinyl-CoA + 2,3,4,5-Tetrahydrodipicolinate + H2O <=> CoA + N-Succinyl-2-L-amino-6-oxoheptanedioate (R04365, EC 2.3.1.117). Catalysed by 2,3,4,5-tetrahydropyridine-2,6-dicarboxylate N-succinyltransferase: dapD (ACM0P2_04785).
* N-Succinyl-LL-2,6-diaminoheptanedioate <=> N-Succinyl-2-L-amino-6-oxoheptanedioate. N-Succinyl-LL-2,6-diaminoheptanedioate + 2-Oxoglutarate <=> N-Succinyl-2-L-amino-6-oxoheptanedioate + L-Glutamate (R04475, EC 2.6.1.17). Catalysed by acetylornithine/N-succinyldiaminopimelate aminotransferase: ACM0P2_01870.
* Chloroacetic acid <=> Glycolate. Chloroacetic acid + H2O <=> Glycolate + Hydrochloric acid (R05287, EC 3.8.1.2). Catalysed by 2-haloacid dehalogenase: ACM0P2_01475.
* Nerol <=> cis-Citral. Nerol + NADP+ <=> cis-Citral + NADPH + H+ (R08083, EC 1.1.1.183). Catalysed by alcohol/geraniol dehydrogenase (NADP+): ahr.

Modules complete in this genome
* Pentose phosphate pathway, oxidative phase, glucose-6P => ribulose-5P (M00006)
* Pentose phosphate pathway, non-oxidative phase, fructose-6P => ribose-5P (M00007)
* Entner-Doudoroff pathway, glucose-6P => glyceraldehyde-3P + pyruvate (M00008)
* Assimilatory sulfate reduction, sulfate => H2S (M00176)
* Phosphate acetyltransferase-acetate kinase pathway, acetyl-CoA => acetate (M00579)
* CAM (Crassulacean acid metabolism), dark (M00168)
* Methylcitrate cycle (M00982)
